Biosynthesis of secondary metabolites - Metallosphaera sedula DSM 5348 (part 1 of 2)
KEGG pathway mse01110
Organism: Metallosphaera sedula DSM 5348 (Prokaryotes > Archaea > Thermoproteota > Metallosphaera)
Projected from a reference pathway through KEGG orthologs, so not all of it need apply to this organism.
Class: Pathway map

## Shikimate pathway, phosphoenolpyruvate + erythrose-4P => chorismate (module M00022, complete in this genome)
1. Phosphoenolpyruvate + D-Erythrose 4-phosphate <=> 2-Dehydro-3-deoxy-D-arabino-heptonate 7-phosphate. Phosphoenolpyruvate + D-Erythrose 4-phosphate + H2O <=> 2-Dehydro-3-deoxy-D-arabino-heptonate 7-phosphate + Orthophosphate (R01826, EC 2.5.1.54). Catalysed by 3-deoxy-7-phosphoheptulonate synthase: Msed_1876.
2. 2-Dehydro-3-deoxy-D-arabino-heptonate 7-phosphate <=> 3-Dehydroquinate. 2-Dehydro-3-deoxy-D-arabino-heptonate 7-phosphate <=> 3-Dehydroquinate + Orthophosphate (R03083, EC 4.2.3.4). Catalysed by 3-dehydroquinate synthase: Msed_1875.
3. 3-Dehydroquinate <=> 3-Dehydroshikimate. 3-Dehydroquinate <=> 3-Dehydroshikimate + H2O (R03084, EC 4.2.1.10). Catalysed by 3-dehydroquinate dehydratase I: Msed_1870.
4. 3-Dehydroshikimate <=> Shikimate. Shikimate + NADP+ <=> 3-Dehydroshikimate + NADPH + H+ (R02413, EC 1.1.1.25). Catalysed by shikimate dehydrogenase: Msed_1874.
5. Shikimate <=> Shikimate 3-phosphate. ATP + Shikimate <=> ADP + Shikimate 3-phosphate (R02412, EC 2.7.1.71). Catalysed by shikimate kinase: Msed_1872.
6. Shikimate 3-phosphate <=> 5-O-(1-Carboxyvinyl)-3-phosphoshikimate. Phosphoenolpyruvate + Shikimate 3-phosphate <=> Orthophosphate + 5-O-(1-Carboxyvinyl)-3-phosphoshikimate (R03460, EC 2.5.1.19). Catalysed by 3-phosphoshikimate 1-carboxyvinyltransferase: Msed_1871.
7. 5-O-(1-Carboxyvinyl)-3-phosphoshikimate <=> Chorismate. 5-O-(1-Carboxyvinyl)-3-phosphoshikimate <=> Chorismate + Orthophosphate (R01714, EC 4.2.3.5). Catalysed by chorismate synthase: Msed_1873.

## C5 isoprenoid biosynthesis, mevalonate pathway (module M00095, complete in this genome)
1. Acetyl-CoA <=> Acetoacetyl-CoA. 2 Acetyl-CoA <=> CoA + Acetoacetyl-CoA (R00238, EC 2.3.1.9). Catalysed by acetyl-CoA C-acetyltransferase: Msed_0270, Msed_0271, Msed_0386, Msed_0396, Msed_0656, Msed_1290, Msed_1647.
2. Acetoacetyl-CoA + Acetyl-CoA <=> (S)-3-Hydroxy-3-methylglutaryl-CoA. (S)-3-Hydroxy-3-methylglutaryl-CoA + CoA <=> Acetyl-CoA + H2O + Acetoacetyl-CoA (R01978, EC 2.3.3.10). Catalysed by hydroxymethylglutaryl-CoA synthase: Msed_1646.
3. (S)-3-Hydroxy-3-methylglutaryl-CoA <=> (R)-Mevalonate. (R)-Mevalonate + CoA + 2 NADP+ <=> (S)-3-Hydroxy-3-methylglutaryl-CoA + 2 NADPH + 2 H+ (R02082, EC 1.1.1.34). Catalysed by hydroxymethylglutaryl-CoA reductase (NADPH): Msed_1649.
4. (R)-Mevalonate <=> (R)-5-Phosphomevalonate. ATP + (R)-Mevalonate <=> ADP + (R)-5-Phosphomevalonate (R02245, EC 2.7.1.36). Catalysed by mevalonate kinase: Msed_1602.
5. (R)-5-Phosphomevalonate <=> (R)-5-Diphosphomevalonate. ATP + (R)-5-Phosphomevalonate <=> ADP + (R)-5-Diphosphomevalonate (R03245, EC 2.7.4.2). Catalysed by phosphomevalonate kinase: Msed_1575.
6. (R)-5-Diphosphomevalonate <=> Isopentenyl diphosphate. ATP + (R)-5-Diphosphomevalonate <=> ADP + Orthophosphate + Isopentenyl diphosphate + CO2 (R01121, EC 4.1.1.33). Catalysed by diphosphomevalonate decarboxylase: Msed_1576.
7. Isopentenyl diphosphate <=> Dimethylallyl diphosphate (R01123, EC 5.3.3.2). Catalysed by isopentenyl-diphosphate Delta-isomerase: Msed_2136.

## Tryptophan biosynthesis, chorismate => tryptophan (module M00023, complete in this genome)
1. Chorismate <=> Anthranilate. Chorismate + Ammonia <=> Anthranilate + Pyruvate + H2O (R00985, EC 4.1.3.27). Catalysed by anthranilate synthase component I: Msed_1687; anthranilate synthase component II: Msed_1686. Alternatively: Chorismate + L-Glutamine <=> Anthranilate + Pyruvate + L-Glutamate (R00986, EC 4.1.3.27). Catalysed by anthranilate synthase component I: Msed_1687; anthranilate synthase component II: Msed_1686.
2. Anthranilate <=> N-(5-Phospho-D-ribosyl)anthranilate. N-(5-Phospho-D-ribosyl)anthranilate + Diphosphate <=> Anthranilate + 5-Phospho-alpha-D-ribose 1-diphosphate (R01073, EC 2.4.2.18). Catalysed by anthranilate phosphoribosyltransferase: Msed_1689.
3. N-(5-Phospho-D-ribosyl)anthranilate <=> 1-(2-Carboxyphenylamino)-1-deoxy-D-ribulose 5-phosphate (R03509, EC 5.3.1.24). Catalysed by phosphoribosylanthranilate isomerase: Msed_1688; phosphoribosyl isomerase A: Msed_1944.
4. 1-(2-Carboxyphenylamino)-1-deoxy-D-ribulose 5-phosphate <=> Indoleglycerol phosphate. 1-(2-Carboxyphenylamino)-1-deoxy-D-ribulose 5-phosphate <=> Indoleglycerol phosphate + CO2 + H2O (R03508, EC 4.1.1.48). Catalysed by indole-3-glycerol phosphate synthase: Msed_1685.
5. Indoleglycerol phosphate <=> L-Tryptophan. L-Serine + Indoleglycerol phosphate <=> L-Tryptophan + D-Glyceraldehyde 3-phosphate + H2O (R02722, EC 4.2.1.20). Catalysed by tryptophan synthase alpha chain: Msed_1690; tryptophan synthase beta chain: Msed_1691.

## Threonine biosynthesis, aspartate => homoserine => threonine (module M00018, complete in this genome)
1. L-Aspartate <=> 4-Phospho-L-aspartate. ATP + L-Aspartate <=> ADP + 4-Phospho-L-aspartate (R00480, EC 2.7.2.4). Catalysed by aspartate kinase: Msed_1699.
2. 4-Phospho-L-aspartate <=> L-Aspartate 4-semialdehyde. L-Aspartate 4-semialdehyde + Orthophosphate + NADP+ <=> 4-Phospho-L-aspartate + NADPH + H+ (R02291, EC 1.2.1.11). Catalysed by aspartate-semialdehyde dehydrogenase: Msed_1700.
3. L-Aspartate 4-semialdehyde <=> L-Homoserine. L-Homoserine + NAD+ <=> L-Aspartate 4-semialdehyde + NADH + H+ (R01773, EC 1.1.1.3). Catalysed by homoserine dehydrogenase: Msed_2003. Alternatively: L-Homoserine + NADP+ <=> L-Aspartate 4-semialdehyde + NADPH + H+ (R01775, EC 1.1.1.3). Catalysed by homoserine dehydrogenase: Msed_2003.
4. L-Homoserine <=> O-Phospho-L-homoserine. ATP + L-Homoserine <=> ADP + O-Phospho-L-homoserine (R01771, EC 2.7.1.39). Catalysed by homoserine kinase: Msed_0672.
5. O-Phospho-L-homoserine <=> L-Threonine. O-Phospho-L-homoserine + H2O <=> L-Threonine + Orthophosphate (R01466, EC 4.2.3.1). Catalysed by threonine synthase: Msed_1400, Msed_1698.

## Lycopene biosynthesis, geranylgeranyl-PP => lycopene (module M00097, complete in this genome)
1. Geranylgeranyl diphosphate <=> Prephytoene diphosphate. 2 Geranylgeranyl diphosphate <=> Diphosphate + Prephytoene diphosphate (R02065, EC 2.5.1.32). Catalysed by 15-cis-phytoene synthase: Msed_1075.
2. Prephytoene diphosphate <=> 15-cis-Phytoene. Prephytoene diphosphate <=> Diphosphate + 15-cis-Phytoene (R04218, EC 2.5.1.32). Catalysed by 15-cis-phytoene synthase: Msed_1075.
3. 15-cis-Phytoene <=> 15,9'-dicis-Phytofluene. Reaction R09653. No gene is listed for this step.
4. 15,9'-dicis-Phytofluene <=> 9,15,9'-tricis-zeta-Carotene. Reaction R09654. No gene is listed for this step.
5. 9,15,9'-tricis-zeta-Carotene <=> 9,9'-dicis-zeta-Carotene. Reaction R09655. No gene is listed for this step.
6. 9,9'-dicis-zeta-Carotene <=> 7,9,9'-tricis-Neurosporene. Reaction R09656. No gene is listed for this step.
7. 7,9,9'-tricis-Neurosporene <=> 7,9,7',9'-tetracis-Lycopene. Reaction R09658. No gene is listed for this step.
8. 7,9,7',9'-tetracis-Lycopene <=> Lycopene. Reaction R07512. No gene is listed for this step.
9. From the product of step 2: 15-cis-Phytoene <=> all-trans-Phytofluene. 15-cis-Phytoene + Acceptor <=> all-trans-Phytofluene + Reduced acceptor (R09692, EC 1.3.99.28, 1.3.99.29, 1.3.99.31). Catalysed by phytoene desaturase: Msed_1073.
10. all-trans-Phytofluene <=> all-trans-zeta-Carotene. all-trans-Phytofluene + Acceptor <=> all-trans-zeta-Carotene + Reduced acceptor (R04787, EC 1.3.99.28, 1.3.99.29, 1.3.99.31). Catalysed by phytoene desaturase: Msed_1073.
11. all-trans-zeta-Carotene <=> all-trans-Neurosporene. all-trans-zeta-Carotene + Reduced acceptor + Oxygen <=> all-trans-Neurosporene + 2 H2O + Acceptor (R04798, EC 1.3.99.26, 1.3.99.28, 1.3.99.31). Catalysed by phytoene desaturase: Msed_1073.
12. all-trans-Neurosporene <=> Lycopene. all-trans-Neurosporene + Reduced acceptor + Oxygen <=> Lycopene + Acceptor + 2 H2O (R04800, EC 1.3.99.26, 1.3.99.31). Catalysed by phytoene desaturase: Msed_1073.

## Leucine biosynthesis, 2-oxoisovalerate => 2-oxoisocaproate (module M00432, complete in this genome)
1. 3-Methyl-2-oxobutanoic acid + Acetyl-CoA <=> alpha-Isopropylmalate. alpha-Isopropylmalate + CoA <=> Acetyl-CoA + 3-Methyl-2-oxobutanoic acid + H2O (R01213, EC 2.3.3.13). Catalysed by 2-isopropylmalate synthase: Msed_0623, Msed_1765, Msed_2095.
2. alpha-Isopropylmalate <=> (2R,3S)-3-Isopropylmalate. alpha-Isopropylmalate <=> 2-Isopropylmaleate + H2O (R03968, EC 4.2.1.33). Catalysed by 3-isopropylmalate/(R)-2-methylmalate dehydratase large subunit: Msed_0830; 3-isopropylmalate/(R)-2-methylmalate dehydratase small subunit: Msed_0829. Then: (2R,3S)-3-Isopropylmalate <=> 2-Isopropylmaleate + H2O (R04001, EC 4.2.1.33). Catalysed by 3-isopropylmalate/(R)-2-methylmalate dehydratase large subunit: Msed_0830; 3-isopropylmalate/(R)-2-methylmalate dehydratase small subunit: Msed_0829.
3. (2R,3S)-3-Isopropylmalate => 4-Methyl-2-oxopentanoate. (2R,3S)-3-Isopropylmalate + NAD+ <=> (2S)-2-Isopropyl-3-oxosuccinate + NADH + H+ (R04426, EC 1.1.1.85). Catalysed by 3-isopropylmalate dehydrogenase: Msed_0088. Then: 4-Methyl-2-oxopentanoate + CO2 <=> (2S)-2-Isopropyl-3-oxosuccinate (R01652). Non-enzymatic.

## dTDP-L-Rha biosynthesis, Glc-1P => dTDP-L-Rha (module M00793, complete in this genome)
1. D-Glucose 1-phosphate <=> dTDP-glucose. dTTP + D-Glucose 1-phosphate <=> Diphosphate + dTDP-glucose (R02328, EC 2.7.7.24). Catalysed by glucose-1-phosphate thymidylyltransferase: Msed_1604, Msed_1845; UDP-N-acetylglucosamine diphosphorylase / glucose-1-phosphate thymidylyltransferase / UDP-N-acetylgalactosamine diphosphorylase / glucosamine-1-phosphate N-acetyltransferase / galactosamine-1-phosphate N-acetyltransferase: Msed_0068.
2. dTDP-glucose <=> dTDP-4-oxo-6-deoxy-D-glucose. dTDP-glucose <=> dTDP-4-oxo-6-deoxy-D-glucose + H2O (R06513, EC 4.2.1.46). Catalysed by dTDP-glucose 4,6-dehydratase: Msed_1850.
3. dTDP-4-oxo-6-deoxy-D-glucose <=> dTDP-4-dehydro-beta-L-rhamnose (R06514, EC 5.1.3.13). Catalysed by dTDP-4-dehydrorhamnose 3,5-epimerase: Msed_1851.
4. dTDP-4-dehydro-beta-L-rhamnose <=> dTDP-L-rhamnose. dTDP-L-rhamnose + NADP+ <=> dTDP-4-dehydro-beta-L-rhamnose + NADPH + H+ (R02777, EC 1.1.1.133). Catalysed by dTDP-4-dehydrorhamnose reductase: Msed_0734, Msed_1255.

## C10-C20 isoprenoid biosynthesis, bacteria (module M00364, complete in this genome)
1. Dimethylallyl diphosphate + Isopentenyl diphosphate <=> Geranyl diphosphate. Dimethylallyl diphosphate + Isopentenyl diphosphate <=> Diphosphate + Geranyl diphosphate (R01658, EC 2.5.1.1). Catalysed by geranylgeranyl diphosphate synthase, type I: Msed_2135.
2. Geranyl diphosphate + Isopentenyl diphosphate <=> trans,trans-Farnesyl diphosphate. Geranyl diphosphate + Isopentenyl diphosphate <=> Diphosphate + trans,trans-Farnesyl diphosphate (R02003, EC 2.5.1.10). Catalysed by geranylgeranyl diphosphate synthase, type I: Msed_2135.
3. trans,trans-Farnesyl diphosphate + Isopentenyl diphosphate <=> Geranylgeranyl diphosphate. trans,trans-Farnesyl diphosphate + Isopentenyl diphosphate <=> Diphosphate + Geranylgeranyl diphosphate (R02061, EC 2.5.1.29). Catalysed by geranylgeranyl diphosphate synthase, type I: Msed_2135.

## Histidine biosynthesis, PRPP => histidine (module M00026, partly present)
1. 5-Phospho-alpha-D-ribose 1-diphosphate <=> 1-(5-Phospho-D-ribosyl)-ATP. 1-(5-Phospho-D-ribosyl)-ATP + Diphosphate <=> ATP + 5-Phospho-alpha-D-ribose 1-diphosphate (R01071, EC 2.4.2.17). Catalysed by ATP phosphoribosyltransferase: Msed_1943.
2. 1-(5-Phospho-D-ribosyl)-ATP <=> Phosphoribosyl-AMP. 1-(5-Phospho-D-ribosyl)-ATP + H2O <=> Phosphoribosyl-AMP + Diphosphate (R04035, EC 3.6.1.31). Catalysed by phosphoribosyl-ATP pyrophosphohydrolase: Msed_1948.
3. Phosphoribosyl-AMP <=> 5-(5-Phospho-D-ribosylaminoformimino)-1-(5-phosphoribosyl)-imidazole-4-carboxamide. Phosphoribosyl-AMP + H2O <=> 5-(5-Phospho-D-ribosylaminoformimino)-1-(5-phosphoribosyl)-imidazole-4-carboxamide (R04037, EC 3.5.4.19). Catalysed by phosphoribosyl-AMP cyclohydrolase: Msed_1950.
4. 5-(5-Phospho-D-ribosylaminoformimino)-1-(5-phosphoribosyl)-imidazole-4-carboxamide <=> N-(5'-Phospho-D-1'-ribulosylformimino)-5-amino-1-(5''-phospho-D-ribosyl)-4-imidazolecarboxamide (R04640, EC 5.3.1.16). Catalysed by phosphoribosyl isomerase A: Msed_1944.
5. N-(5'-Phospho-D-1'-ribulosylformimino)-5-amino-1-(5''-phospho-D-ribosyl)-4-imidazolecarboxamide <=> D-erythro-1-(Imidazol-4-yl)glycerol 3-phosphate. N-(5'-Phospho-D-1'-ribulosylformimino)-5-amino-1-(5''-phospho-D-ribosyl)-4-imidazolecarboxamide + L-Glutamine <=> D-erythro-1-(Imidazol-4-yl)glycerol 3-phosphate + 1-(5'-Phosphoribosyl)-5-amino-4-imidazolecarboxamide + L-Glutamate (R04558, EC 4.3.2.10). Catalysed by imidazole glycerol-phosphate synthase subunit HisF: Msed_1946; imidazole glycerol-phosphate synthase subunit HisH: Msed_1949.
6. D-erythro-1-(Imidazol-4-yl)glycerol 3-phosphate <=> 3-(Imidazol-4-yl)-2-oxopropyl phosphate. D-erythro-1-(Imidazol-4-yl)glycerol 3-phosphate <=> 3-(Imidazol-4-yl)-2-oxopropyl phosphate + H2O (R03457, EC 4.2.1.19). Catalysed by imidazoleglycerol-phosphate dehydratase: Msed_1945.
7. 3-(Imidazol-4-yl)-2-oxopropyl phosphate <=> L-Histidinol phosphate. L-Histidinol phosphate + 2-Oxoglutarate <=> 3-(Imidazol-4-yl)-2-oxopropyl phosphate + L-Glutamate (R03243, EC 2.6.1.9). Catalysed by histidinol-phosphate aminotransferase: Msed_1942.
8. L-Histidinol phosphate <=> L-Histidinol. Reaction R03013. No gene is listed for this step.
9. L-Histidinol <=> L-Histidinal. L-Histidinol + NAD+ <=> L-Histidinal + NADH + H+ (R03012, EC 1.1.1.23). Catalysed by histidinol dehydrogenase: Msed_1947.
10. L-Histidinal <=> L-Histidine. L-Histidinal + H2O + NAD+ <=> L-Histidine + NADH + H+ (R01163, EC 1.1.1.23). Catalysed by histidinol dehydrogenase: Msed_1947.

## Valine/isoleucine biosynthesis, pyruvate => valine / 2-oxobutanoate => isoleucine (module M00019, partly present)
1. Pyruvate <=> (S)-2-Acetolactate. (S)-2-Acetolactate + CO2 <=> 2 Pyruvate (R00226, EC 2.2.1.6). Catalysed by acetolactate synthase I/II/III large subunit: Msed_0432, Msed_1037, Msed_1929.
2. (S)-2-Acetolactate <=> 3-Hydroxy-3-methyl-2-oxobutanoic acid (R05071, EC 1.1.1.86). Catalysed by ketol-acid reductoisomerase: Msed_1927.
3. 3-Hydroxy-3-methyl-2-oxobutanoic acid <=> (R)-2,3-Dihydroxy-3-methylbutanoate. (R)-2,3-Dihydroxy-3-methylbutanoate + NADP+ <=> 3-Hydroxy-3-methyl-2-oxobutanoic acid + NADPH + H+ (R04440, EC 1.1.1.86). Catalysed by ketol-acid reductoisomerase: Msed_1927.
* Alternative to steps 2-3: (S)-2-Acetolactate => (R)-2,3-Dihydroxy-3-methylbutanoate. (R)-2,3-Dihydroxy-3-methylbutanoate + NADP+ <=> (S)-2-Acetolactate + NADPH + H+ (R04439, EC 1.1.1.86). Catalysed by ketol-acid reductoisomerase: Msed_1927.
4. (R)-2,3-Dihydroxy-3-methylbutanoate <=> 3-Methyl-2-oxobutanoic acid. (R)-2,3-Dihydroxy-3-methylbutanoate <=> 3-Methyl-2-oxobutanoic acid + H2O (R04441, EC 4.2.1.9). Catalysed by dihydroxy-acid dehydratase: Msed_0711.
5. 3-Methyl-2-oxobutanoic acid <=> L-Valine. Reaction R01214. No gene is listed for this step.
6. New starting compound: 2-Oxobutanoate <=> (S)-2-Aceto-2-hydroxybutanoate. Pyruvate + 2-Oxobutanoate <=> (S)-2-Aceto-2-hydroxybutanoate + CO2 (R08648, EC 2.2.1.6). Catalysed by acetolactate synthase I/II/III large subunit: Msed_0432, Msed_1037, Msed_1929.
7. (S)-2-Aceto-2-hydroxybutanoate <=> (R)-3-Hydroxy-3-methyl-2-oxopentanoate (R05069, EC 1.1.1.86). Catalysed by ketol-acid reductoisomerase: Msed_1927.
8. (R)-3-Hydroxy-3-methyl-2-oxopentanoate <=> (R)-2,3-Dihydroxy-3-methylpentanoate. (R)-2,3-Dihydroxy-3-methylpentanoate + NADP+ <=> (R)-3-Hydroxy-3-methyl-2-oxopentanoate + NADPH + H+ (R05068, EC 1.1.1.86). Catalysed by ketol-acid reductoisomerase: Msed_1927.
9. (R)-2,3-Dihydroxy-3-methylpentanoate <=> (S)-3-Methyl-2-oxopentanoic acid. (R)-2,3-Dihydroxy-3-methylpentanoate <=> (S)-3-Methyl-2-oxopentanoic acid + H2O (R05070, EC 4.2.1.9). Catalysed by dihydroxy-acid dehydratase: Msed_0711.
10. (S)-3-Methyl-2-oxopentanoic acid <=> L-Isoleucine. Reaction R02199. No gene is listed for this step.

## C5 isoprenoid biosynthesis, mevalonate pathway, archaea (module M00849, partly present)
1. Acetyl-CoA <=> Acetoacetyl-CoA. Reaction R00238 (Msed_0270, Msed_0271, Msed_0386, Msed_0396, Msed_0656, Msed_1290, Msed_1647), as in step 1 of module M00095.
2. Acetoacetyl-CoA + Acetyl-CoA <=> (S)-3-Hydroxy-3-methylglutaryl-CoA. Reaction R01978 (Msed_1646), as in step 2 of module M00095.
3. (S)-3-Hydroxy-3-methylglutaryl-CoA <=> (R)-Mevalonate. Reaction R02082 (Msed_1649), as in step 3 of module M00095.
4. (R)-Mevalonate <=> (R)-5-Phosphomevalonate. Reaction R02245 (Msed_1602), as in step 4 of module M00095.
5. (R)-5-Phosphomevalonate <=> trans-Anhydromevalonate 5-phosphate. Reaction R12894. No gene is listed for this step.
6. trans-Anhydromevalonate 5-phosphate <=> Isopentenyl phosphate. trans-Anhydromevalonate 5-phosphate <=> Isopentenyl phosphate + CO2 (R12895, EC 4.1.1.126). Catalysed by flavin prenyltransferase: Msed_2219.
7. From the product of step 3: (R)-Mevalonate <=> (R)-Mevalonate 3-phosphate. Reaction R10779. No gene is listed for this step.
8. (R)-Mevalonate 3-phosphate <=> (R)-Mevalonate 3,5-bisphosphate. Reaction R10780. No gene is listed for this step.
9. (R)-Mevalonate 3,5-bisphosphate <=> Isopentenyl phosphate. Reaction R10781. No gene is listed for this step.
10. Isopentenyl phosphate <=> Isopentenyl diphosphate. ATP + Isopentenyl phosphate <=> ADP + Isopentenyl diphosphate (R10093, EC 2.7.4.26). Catalysed by isopentenyl phosphate kinase: Msed_2137.
11. Isopentenyl diphosphate <=> Dimethylallyl diphosphate. Reaction R01123 (Msed_2136), as in step 7 of module M00095.

## Siroheme biosynthesis, glutamyl-tRNA => siroheme (module M00846, partly present)
1. L-Glutamyl-tRNA(Glu) <=> (S)-4-Amino-5-oxopentanoate. L-Glutamyl-tRNA(Glu) + NADPH + H+ <=> (S)-4-Amino-5-oxopentanoate + tRNA(Glu) + NADP+ (R04109, EC 1.2.1.70). Catalysed by glutamyl-tRNA reductase: Msed_0214.
2. (S)-4-Amino-5-oxopentanoate <=> 5-Aminolevulinate. 5-Aminolevulinate <=> (S)-4-Amino-5-oxopentanoate (R02272, EC 5.4.3.8). Catalysed by glutamate-1-semialdehyde 2,1-aminomutase: Msed_0216.
3. 5-Aminolevulinate <=> Porphobilinogen. 2 5-Aminolevulinate <=> Porphobilinogen + 2 H2O (R00036, EC 4.2.1.24). Catalysed by porphobilinogen synthase: Msed_0215.
4. Porphobilinogen <=> Hydroxymethylbilane. 4 Porphobilinogen + H2O <=> Hydroxymethylbilane + 4 Ammonia (R00084, EC 2.5.1.61). Catalysed by hydroxymethylbilane synthase: Msed_0217.
5. Hydroxymethylbilane <=> Uroporphyrinogen III. Hydroxymethylbilane <=> Uroporphyrinogen III + H2O (R03165, EC 4.2.1.75). Catalysed by uroporphyrinogen-III synthase: Msed_0218.
6. Uroporphyrinogen III <=> Precorrin 2. 2 S-Adenosyl-L-methionine + Uroporphyrinogen III <=> 2 S-Adenosyl-L-homocysteine + Precorrin 2 (R03194, EC 2.1.1.107). Catalysed by uroporphyrin-III C-methyltransferase: Msed_0608, cysG (Msed_0960).
7. Precorrin 2 <=> Sirohydrochlorin. Precorrin 2 + NAD+ <=> Sirohydrochlorin + NADH + H+ (R03947, EC 1.3.1.76). Catalysed by precorrin-2 dehydrogenase: Msed_0213.
8. Sirohydrochlorin <=> Siroheme. Reaction R02864. No gene is listed for this step.

## Glyoxylate cycle (module M00012, partly present)
1. Acetyl-CoA + Oxaloacetate <=> Citrate. Citrate + CoA <=> Acetyl-CoA + H2O + Oxaloacetate (R00351, EC 2.3.3.1, 2.3.3.5). Catalysed by citrate synthase: Msed_0281; 2-methylcitrate synthase: Msed_1522.
2. Citrate <=> cis-Aconitate. Citrate <=> cis-Aconitate + H2O (R01325, EC 4.2.1.3). Catalysed by aconitate hydratase: Msed_1467.
3. cis-Aconitate <=> Isocitrate. Isocitrate <=> cis-Aconitate + H2O (R01900, EC 4.2.1.3). Catalysed by aconitate hydratase: Msed_1467.
4. Isocitrate <=> Glyoxylate. Reaction R00479. No gene is listed for this step.
5. Acetyl-CoA + Glyoxylate <=> (S)-Malate. (S)-Malate + CoA <=> Acetyl-CoA + H2O + Glyoxylate (R00472, EC 2.3.3.9). Catalysed by malate synthase: Msed_1042.
6. (S)-Malate <=> Oxaloacetate. (S)-Malate + NAD+ <=> Oxaloacetate + NADH + H+ (R00342, EC 1.1.1.37). Catalysed by malate dehydrogenase: Msed_0455.

## Ornithine-ammonia cycle (module M00978, partly present)
1. Ammonia <=> L-Glutamine. ATP + L-Glutamate + Ammonia <=> ADP + Orthophosphate + L-Glutamine (R00253, EC 6.3.1.2). Catalysed by glutamine synthetase: Msed_0602, Msed_1612.
2. L-Glutamine <=> Carbamoyl phosphate. 2 ATP + L-Glutamine + HCO3- + H2O <=> 2 ADP + Orthophosphate + L-Glutamate + Carbamoyl phosphate (R00575, EC 6.3.5.5). Catalysed by carbamoyl-phosphate synthase large subunit: Msed_1990; carbamoyl-phosphate synthase small subunit: Msed_1989.
3. Carbamoyl phosphate <=> L-Citrulline. Carbamoyl phosphate + L-Ornithine <=> Orthophosphate + L-Citrulline (R01398, EC 2.1.3.3). Catalysed by ornithine carbamoyltransferase: Msed_1703.
4. L-Citrulline <=> N-(L-Arginino)succinate. ATP + L-Citrulline + L-Aspartate <=> AMP + Diphosphate + N-(L-Arginino)succinate (R01954, EC 6.3.4.5). Catalysed by argininosuccinate synthase: Msed_1987.
5. N-(L-Arginino)succinate <=> L-Arginine. N-(L-Arginino)succinate <=> Fumarate + L-Arginine (R01086, EC 4.3.2.1). Catalysed by argininosuccinate lyase: Msed_1988.
6. L-Arginine <=> CO2 + Ammonia. Reaction R13308. No gene is listed for this step.

## Heme biosynthesis, archaea, siroheme => heme (module M00847, partly present)
1. Siroheme <=> 12,18-Didecarboxysiroheme. Reaction R12000. No gene is listed for this step.
2. 12,18-Didecarboxysiroheme <=> Fe-coproporphyrin III (R12001). Catalysed by Fe-coproporphyrin III synthase: Msed_0511.
3. Fe-coproporphyrin III <=> Heme. Fe-coproporphyrin III + 2 S-Adenosyl-L-methionine <=> Heme + 2 CO2 + 2 5'-Deoxyadenosine + 2 L-Methionine (R12002, EC 1.3.98.6). Catalysed by AdoMet-dependent heme synthase: Msed_0512.

## Zeaxanthin biosynthesis, lycopene => beta-carotene => zeaxanthin (module M01045, partly present)
1. Lycopene <=> gamma-Carotene. Reaction R05341. No gene is listed for this step.
2. gamma-Carotene <=> beta-Carotene. Reaction R03824. No gene is listed for this step.
3. beta-Carotene <=> beta-Cryptoxanthin. beta-Carotene + 2 Reduced ferredoxin + H+ + Oxygen <=> beta-Cryptoxanthin + 2 Oxidized ferredoxin + H2O (R07558, EC 1.14.15.24). Catalysed by beta-carotene 3-hydroxylase: Msed_1074.
4. beta-Cryptoxanthin <=> Zeaxanthin. beta-Cryptoxanthin + 2 Reduced ferredoxin + H+ + Oxygen <=> Zeaxanthin + 2 Oxidized ferredoxin + H2O (R07559, EC 1.14.15.24). Catalysed by beta-carotene 3-hydroxylase: Msed_1074.

## Further reactions
* L-Glutamate <=> L-Glutamyl-tRNA(Glu). tRNA(Glu) + L-Glutamate + ATP <=> L-Glutamyl-tRNA(Glu) + Diphosphate + AMP (R05578, EC 6.1.1.17). Catalysed by glutamyl-tRNA synthetase: Msed_2131.
* 2-Phosphoglycolate <=> Glycolate. 2-Phosphoglycolate + H2O <=> Glycolate + Orthophosphate (R01334, EC 3.1.3.18). Catalysed by phosphoglycolate phosphatase: Msed_2130.
* Glycolate + Oxygen <=> Glyoxylate + Hydrogen peroxide (R00475, EC 1.1.3.15). Catalysed by glycolate dehydrogenase FAD-linked subunit: Msed_0436, Msed_0553, Msed_1118; glycolate dehydrogenase FAD-binding subunit: Msed_0552; glycolate dehydrogenase iron-sulfur subunit: Msed_0554.
* Glyoxylate + L-Glutamate <=> 2-Oxoglutarate + Glycine. Glycine + 2-Oxoglutarate <=> Glyoxylate + L-Glutamate (R00372, EC 2.6.1.-). Catalysed by 2-aminoadipate transaminase: Msed_0892, Msed_2120.
* Glycine <=> L-Serine. 5,10-Methylenetetrahydrofolate + Glycine + H2O <=> Tetrahydrofolate + L-Serine (R00945, EC 2.1.2.1). Catalysed by glycine hydroxymethyltransferase: Msed_1650.
* Hydroxypyruvate <=> D-Glycerate. D-Glycerate + NAD+ <=> Hydroxypyruvate + NADH + H+ (R01388, EC 1.1.1.26). Catalysed by glyoxylate reductase: Msed_0256.
* Glycine <=> Ammonia. Glycine + Tetrahydrofolate + NAD+ <=> 5,10-Methylenetetrahydrofolate + Ammonia + CO2 + NADH + H+ (R01221, EC 1.4.1.27). Catalysed by glycine cleavage system P protein (glycine dehydrogenase) subunit 1: Msed_1664; glycine cleavage system P protein (glycine dehydrogenase) subunit 2: Msed_1665; dihydrolipoyl dehydrogenase: Msed_1091, Msed_1551, Msed_1971, Msed_2009; glycine cleavage system T protein (aminomethyltransferase): Msed_1663; glycine cleavage system H protein: Msed_1481, Msed_1570, Msed_1662.
* D-Ribulose 5-phosphate <=> L-3,4-Dihydroxybutan-2-one 4-phosphate. D-Ribulose 5-phosphate <=> L-3,4-Dihydroxybutan-2-one 4-phosphate + Formate (R07281, EC 4.1.99.12). Catalysed by 3,4-dihydroxy 2-butanone 4-phosphate synthase: Msed_0046.
* 5-Amino-6-(1-D-ribitylamino)uracil + L-3,4-Dihydroxybutan-2-one 4-phosphate <=> 6,7-Dimethyl-8-(D-ribityl)lumazine. 5-Amino-6-(1-D-ribitylamino)uracil + L-3,4-Dihydroxybutan-2-one 4-phosphate <=> 6,7-Dimethyl-8-(D-ribityl)lumazine + 2 H2O + Orthophosphate (R04457, EC 2.5.1.78). Catalysed by 6,7-dimethyl-8-ribityllumazine synthase: Msed_0048.
* 6,7-Dimethyl-8-(D-ribityl)lumazine <=> Riboflavin. 2 6,7-Dimethyl-8-(D-ribityl)lumazine <=> Riboflavin + 5-Amino-6-(1-D-ribitylamino)uracil (R00066, EC 2.5.1.9). Catalysed by riboflavin synthase: Msed_0047.
* FMN <=> FAD. ATP + FMN <=> Diphosphate + FAD (R00161, EC 2.7.7.2). Catalysed by FAD synthetase: Msed_1736.
* 1,4-Dihydroxy-2-naphthoate + all-trans-Polyprenyl diphosphate <=> Demethylmenaquinol. all-trans-Polyprenyl diphosphate + 1,4-Dihydroxy-2-naphthoate <=> Demethylmenaquinol + Diphosphate + CO2 (R10757, EC 2.5.1.74). Catalysed by 1,4-dihydroxy-2-naphthoate polyprenyltransferase: Msed_1036.
* Demethylmenaquinol <=> Menaquinol. Demethylmenaquinol + S-Adenosyl-L-methionine <=> Menaquinol + S-Adenosyl-L-homocysteine (R09736, EC 2.1.1.163). Catalysed by demethylmenaquinone methyltransferase / 2-methoxy-6-polyprenyl-1,4-benzoquinol methylase: Msed_1237.
* 4-Hydroxybenzoate + all-trans-Polyprenyl diphosphate <=> 4-Hydroxy-3-polyprenylbenzoate. all-trans-Polyprenyl diphosphate + 4-Hydroxybenzoate <=> 4-Hydroxy-3-polyprenylbenzoate + Diphosphate (R05000, EC 2.5.1.39). Catalysed by 4-hydroxybenzoate polyprenyltransferase: Msed_2096.
* 4-Hydroxy-3-polyprenylbenzoate <=> 2-Polyprenylphenol. 2-Polyprenylphenol + CO2 <=> 4-Hydroxy-3-polyprenylbenzoate (R04985, EC 4.1.1.98). Catalysed by 4-hydroxy-3-polyprenylbenzoate decarboxylase: Msed_1697; flavin prenyltransferase: Msed_2219.
* 2-Methoxy-6-all-trans-polyprenyl-1,4-benzoquinol <=> 5-Methoxy-2-methyl-3-(all-trans-polyprenyl)benzene-1,4-diol. S-Adenosyl-L-methionine + 2-Methoxy-6-all-trans-polyprenyl-1,4-benzoquinol <=> S-Adenosyl-L-homocysteine + 5-Methoxy-2-methyl-3-(all-trans-polyprenyl)benzene-1,4-diol (R09737, EC 2.1.1.201). Catalysed by demethylmenaquinone methyltransferase / 2-methoxy-6-polyprenyl-1,4-benzoquinol methylase: Msed_1237.
* 3,4-Dihydroxy-L-phenylalanine <=> 4,5-seco-Dopa. 3,4-Dihydroxy-L-phenylalanine + Oxygen <=> 4,5-seco-Dopa (R08836, EC 1.13.11.-). Catalysed by 4,5-DOPA dioxygenase extradiol: Msed_0449.
* D-Fructose 6-phosphate <=> D-Mannose 6-phosphate. D-Mannose 6-phosphate <=> D-Fructose 6-phosphate (R00772, EC 5.3.1.8). Catalysed by glucose/mannose-6-phosphate isomerase: Msed_1856, Msed_2078.
* D-Mannose 6-phosphate <=> D-Mannose 1-phosphate (R01818, EC 5.4.2.8). Catalysed by phosphomannomutase / phosphoglucomutase: Msed_0223.
* D-Mannose 1-phosphate <=> GDP-mannose. GTP + D-Mannose 1-phosphate <=> Diphosphate + GDP-mannose (R00885, EC 2.7.7.13). Catalysed by mannose-1-phosphate guanylyltransferase: Msed_1890.
* Indoleglycerol phosphate <=> Indole. Indoleglycerol phosphate <=> Indole + D-Glyceraldehyde 3-phosphate (R02340, EC 4.2.1.20). Catalysed by tryptophan synthase alpha chain: Msed_1690; tryptophan synthase beta chain: Msed_1691.
* L-Methionine <=> S-Adenosyl-L-methionine. Orthophosphate + Diphosphate + S-Adenosyl-L-methionine <=> ATP + L-Methionine + H2O (R00177, EC 2.5.1.6). Catalysed by S-adenosylmethionine synthetase: Msed_0231.
